Taurine and hypotaurine metabolism - Salinarchaeum sp. IM2453
KEGG pathway saim00430
Organism: Salinarchaeum sp. IM2453 (Prokaryotes > Archaea > Methanobacteriota > Salinarchaeum)
Derived from the reference map by orthology, which does not show that the pathway is active here.
Class: Metabolism > Metabolism of other amino acids

Reactions:
- Taurine => 5-L-Glutamyl-taurine. (5-L-Glutamyl)-peptide + Taurine <=> Peptide + 5-L-Glutamyl-taurine (R01687, EC 2.3.2.2). Catalysed by gamma-glutamyltranspeptidase / glutathione hydrolase: ggt (K0C01_07585).
- L-Alanine <=> Pyruvate. L-Alanine + NAD+ + H2O <=> Pyruvate + Ammonia + NADH + H+ (R00396, EC 1.4.1.1). Catalysed by alanine dehydrogenase: K0C01_05865.
